257309.4 (emmamglass/PATHGENN): Pentose phosphate pathway
Organism: Corynebacterium diphtheriae NCTC 13129
15 reactions and 19 genes.
The model file names no subsystems; reactions are grouped by the subsystem or pathway that their identifiers have in BiGG, VMH, KEGG or MetaCyc, so a group may be only a fragment of its pathway.
Identifiers like pvl:AOB99_08105 are KEGG genes, often of other species, which seem to stand in for this genome's matching genes.

1. Ribokinase (rxn33469_c), EC 2.7.1.15
   ATP + D-Ribose <=> ADP + H+ + ribose-5-phosphate  (cytosol)
   Genes: pvl:AOB99_08105 or mbj:KQ51_01759 or cdi:DIP0655

2. 5-phosphoribose isomerase (rxn38284_c), EC 5.3.1.6
   ribose-5-phosphate <=> D-Ribulose5-phosphate  (cytosol)
   Genes: cdi:DIP1796

3. Phosphogluconate Dehydrogenase (Decarboxylating) (rxn38009_c), EC 1.1.1.351, 1.1.1.44
   NADP + 6-Phospho-D-gluconate <=> NADPH + D-Ribulose5-phosphate + CO2  (cytosol)
   Genes: cdi:DIP1213 or snu:SPNA45_01674 or mkr:MKOR_00050

4. Erythrose-4-Phosphate Epimerase (rxn28146_c), EC 5.1.3.1
   D-Ribulose5-phosphate <=> D-Xylulose5-phosphate  (cytosol)
   Genes: cdi:DIP1320

5. Transketolase (rxn34273_c), EC 2.2.1.1
   D-Xylulose5-phosphate + alpha-D-Ribose 5-phosphate <=> Glyceraldehyde3-phosphate + Sedoheptulose7-phosphate  (cytosol)
   Genes: cdi:DIP1302

6. 2-Deoxy-D-Ribose-5-Phosphate Acetaldehyde-Lyase (D-Glyceraldehyde-3-Phosphate-Forming) (rxn00784_c), EC 4.1.2.4
   deoxyribose-5-phosphate <=> Glyceraldehyde3-phosphate + Acetaldehyde  (cytosol)
   Genes: cdi:DIP0273 or cpp:CpP54B96_0252

7. Transaldolase (rxn33318_c), EC 2.2.1.2
   Sedoheptulose7-phosphate + Glyceraldehyde3-phosphate <=> D-fructose-6-phosphate + D-Erythrose4-phosphate  (cytosol)
   Genes: cdi:DIP1303

8. D-Fructose 6-phosphate:D-glyceraldehyde-3-phosphate glycolaldehyde transferase (rxn27536_c), EC 2.2.1.1
   D-Xylulose5-phosphate + D-Erythrose4-phosphate <=> Glyceraldehyde3-phosphate + 6-O-phosphonato-beta-D-fructofuranose  (cytosol)
   Genes: cdi:DIP1302

9. 5-phosphoribose pyrophosphorylase (rxn38273_c), EC 2.7.6.1
   ATP + ribose-5-phosphate <=> AMP + H+ + PRPP  (cytosol)
   Genes: cdi:DIP0903

10. Deoxyribokinase (rxn01987_c), EC 2.7.1.15
   deoxyribose-5-phosphate + ADP + H+ <=> Thyminose + ATP  (cytosol)
   Genes: pvl:AOB99_08105 or mbj:KQ51_01759 or cdi:DIP0655

11. Phosphoglucomutase (rxn34262_c), EC 5.4.2.2, 5.4.2.7
   Ribose 1-phosphate <=> alpha-D-Ribose 5-phosphate  (cytosol)
   Genes: salx:SALLE_v1c03860 or cdi:DIP1882

12. ATP:(R)-glycerate 2-phosphotransferase (rxn27876_c), EC 2.7.1.-, 2.7.1.165, 2.7.1.31
   ATP + Glycerate <=> ADP + H+ + 2-Phospho-D-glycerate  (cytosol)
   Genes: cdi:DIP1548

13. 6-phosphoglucose dehydrogenase (rxn38115_c), EC 1.1.1.49
   NADP + beta-D-Glucose 6-phosphate <=> NADPH + H+ + 6-phospho-D-glucono-1-5-lactone  (cytosol)
   Genes: cdr:CDHC03_1207

14. 6-Phosphogluconolactonase (rxn19018_c), EC 3.1.1.31
   6-phospho-D-glucono-1-5-lactone + H2O <=> H+ + 6-Phospho-D-gluconate  (cytosol)
   Genes: cdi:DIP1306

15. Gluconokinase (rxn34226_c), EC 2.7.1.12
   GLCN + ATP <=> ADP + H+ + 6-Phospho-D-gluconate  (cytosol)
   Genes: cdi:DIP0254